Degradation of aromatic compounds - Parascardovia denticolens
KEGG pathway pdo01220
Organism: Parascardovia denticolens (Prokaryotes > Bacteria > Actinomycetota > Parascardovia)
Derived from the reference map by orthology, which does not show that the pathway is active here.
Class: Pathway map

[Reactions]
* Acetaldehyde => Acetyl-CoA. Acetaldehyde + CoA + NAD+ <=> Acetyl-CoA + NADH + H+ (R00228, EC 1.2.1.10). Catalysed by acetaldehyde dehydrogenase / alcohol dehydrogenase: PSDT_1346.
* 2-Carboxy-2,5-dihydro-5-oxofuran-2-acetate => 2-Oxo-2,3-dihydrofuran-5-acetate. 2-Carboxy-2,5-dihydro-5-oxofuran-2-acetate <=> 2-Oxo-2,3-dihydrofuran-5-acetate + CO2 (R03470, EC 4.1.1.44). Catalysed by 4-carboxymuconolactone decarboxylase: PSDT_0895.
* 1-Hydroxymethylnaphthalene => 1-Naphthaldehyde. 1-Hydroxymethylnaphthalene + NAD+ <=> 1-Naphthaldehyde + NADH + H+ (R06917, EC 1.1.1.1). Catalysed by acetaldehyde dehydrogenase / alcohol dehydrogenase: PSDT_1346.
* (2-Naphthyl)methanol => 2-Naphthaldehyde. (2-Naphthyl)methanol + NAD+ <=> 2-Naphthaldehyde + NADH + H+ (R06927, EC 1.1.1.1). Catalysed by acetaldehyde dehydrogenase / alcohol dehydrogenase: PSDT_1346.
